Pathway: Fatty acid biosynthesis - Buchnera aphidicola G002 (Myzus persicae)
KEGG pathway bapg00061
Organism: Buchnera aphidicola G002 (Myzus persicae) (Prokaryotes > Bacteria > Enterobacteria > Buchnera)
Projected from a reference pathway through KEGG orthologs, so not all of it need apply to this organism.
Class: Metabolism > Lipid metabolism

Fatty acid biosynthesis, elongation (module M00083, complete in this genome):
1. Acetyl-[acyl-carrier protein] + Malonyl-[acyl-carrier protein] => Acetoacetyl-[acp]. Acetyl-[acyl-carrier protein] + Malonyl-[acyl-carrier protein] <=> Acetoacetyl-[acp] + CO2 + Acyl-carrier protein (R04355, EC 2.3.1.41). Catalysed by 3-oxoacyl-[acyl-carrier-protein] synthase I: fabb (BUMPG002_CDS00504).
2. Acetoacetyl-[acp] <=> (3R)-3-Hydroxybutanoyl-[acyl-carrier protein]. (3R)-3-Hydroxybutanoyl-[acyl-carrier protein] + NADP+ <=> Acetoacetyl-[acp] + NADPH + H+ (R04533, EC 1.1.1.100). Catalysed by 3-oxoacyl-[acyl-carrier protein] reductase: fabg (BUMPG002_CDS00246).
3. (3R)-3-Hydroxybutanoyl-[acyl-carrier protein] <=> But-2-enoyl-[acyl-carrier protein]. (3R)-3-Hydroxybutanoyl-[acyl-carrier protein] <=> But-2-enoyl-[acyl-carrier protein] + H2O (R04428, EC 4.2.1.59). Catalysed by 3-hydroxyacyl-[acyl-carrier-protein] dehydratase: yaet (BUMPG002_CDS00357).
4. But-2-enoyl-[acyl-carrier protein] <=> Butyryl-[acp]. Butyryl-[acp] + NAD+ <=> But-2-enoyl-[acyl-carrier protein] + NADH + H+ (R04429, EC 1.3.1.9). Catalysed by enoyl-[acyl-carrier protein] reductase I: fabi (BUMPG002_CDS00332). Alternatively: Butyryl-[acp] + NADP+ <=> But-2-enoyl-[acyl-carrier protein] + NADPH + H+ (R04430, EC 1.3.1.10). Catalysed by enoyl-[acyl-carrier protein] reductase I: fabi.
5. Butyryl-[acp] + Malonyl-[acyl-carrier protein] => 3-Oxohexanoyl-[acp]. Butyryl-[acp] + Malonyl-[acyl-carrier protein] <=> 3-Oxohexanoyl-[acp] + CO2 + Acyl-carrier protein (R04952, EC 2.3.1.41). Catalysed by 3-oxoacyl-[acyl-carrier-protein] synthase I: fabb.
6. 3-Oxohexanoyl-[acp] <=> (3R)-3-Hydroxyhexanoyl-[acyl-carrier protein]. (3R)-3-Hydroxyhexanoyl-[acyl-carrier protein] + NADP+ <=> 3-Oxohexanoyl-[acp] + NADPH + H+ (R04953, EC 1.1.1.100). Catalysed by 3-oxoacyl-[acyl-carrier protein] reductase: fabg.
7. (3R)-3-Hydroxyhexanoyl-[acyl-carrier protein] <=> trans-Hex-2-enoyl-[acp]. (3R)-3-Hydroxyhexanoyl-[acyl-carrier protein] <=> trans-Hex-2-enoyl-[acp] + H2O (R04954, EC 4.2.1.59). Catalysed by 3-hydroxyacyl-[acyl-carrier-protein] dehydratase: yaet.
8. trans-Hex-2-enoyl-[acp] <=> Hexanoyl-[acp]. Hexanoyl-[acp] + NAD+ <=> trans-Hex-2-enoyl-[acp] + NADH + H+ (R04955, EC 1.3.1.9). Catalysed by enoyl-[acyl-carrier protein] reductase I: fabi. Alternatively: Hexanoyl-[acp] + NADP+ <=> trans-Hex-2-enoyl-[acp] + NADPH + H+ (R04956, EC 1.3.1.10). Catalysed by enoyl-[acyl-carrier protein] reductase I: fabi.
9. Hexanoyl-[acp] + Malonyl-[acyl-carrier protein] => 3-Oxooctanoyl-[acp]. Hexanoyl-[acp] + Malonyl-[acyl-carrier protein] <=> 3-Oxooctanoyl-[acp] + CO2 + Acyl-carrier protein (R04957, EC 2.3.1.41). Catalysed by 3-oxoacyl-[acyl-carrier-protein] synthase I: fabb.
10. 3-Oxooctanoyl-[acp] <=> (3R)-3-Hydroxyoctanoyl-[acyl-carrier protein]. (3R)-3-Hydroxyoctanoyl-[acyl-carrier protein] + NADP+ <=> 3-Oxooctanoyl-[acp] + NADPH + H+ (R04536, EC 1.1.1.100). Catalysed by 3-oxoacyl-[acyl-carrier protein] reductase: fabg.
11. (3R)-3-Hydroxyoctanoyl-[acyl-carrier protein] <=> trans-Oct-2-enoyl-[acp]. (3R)-3-Hydroxyoctanoyl-[acyl-carrier protein] <=> trans-Oct-2-enoyl-[acp] + H2O (R04537, EC 4.2.1.59). Catalysed by 3-hydroxyacyl-[acyl-carrier-protein] dehydratase: yaet.
12. trans-Oct-2-enoyl-[acp] <=> Octanoyl-[acp]. Octanoyl-[acp] + NAD+ <=> trans-Oct-2-enoyl-[acp] + NADH + H+ (R04958, EC 1.3.1.9). Catalysed by enoyl-[acyl-carrier protein] reductase I: fabi. Alternatively: Octanoyl-[acp] + NADP+ <=> trans-Oct-2-enoyl-[acp] + NADPH + H+ (R04959, EC 1.3.1.10). Catalysed by enoyl-[acyl-carrier protein] reductase I: fabi.
13. Octanoyl-[acp] + Malonyl-[acyl-carrier protein] => 3-Oxodecanoyl-[acp]. Octanoyl-[acp] + Malonyl-[acyl-carrier protein] <=> 3-Oxodecanoyl-[acp] + CO2 + Acyl-carrier protein (R04960, EC 2.3.1.41). Catalysed by 3-oxoacyl-[acyl-carrier-protein] synthase I: fabb.
14. 3-Oxodecanoyl-[acp] <=> (3R)-3-Hydroxydecanoyl-[acyl-carrier protein]. (3R)-3-Hydroxydecanoyl-[acyl-carrier protein] + NADP+ <=> 3-Oxodecanoyl-[acp] + NADPH (R04534, EC 1.1.1.100). Catalysed by 3-oxoacyl-[acyl-carrier protein] reductase: fabg.
15. (3R)-3-Hydroxydecanoyl-[acyl-carrier protein] <=> trans-Dec-2-enoyl-[acp]. (3R)-3-Hydroxydecanoyl-[acyl-carrier protein] <=> trans-Dec-2-enoyl-[acp] + H2O (R04535, EC 4.2.1.59). Catalysed by 3-hydroxyacyl-[acyl-carrier-protein] dehydratase: yaet.
16. trans-Dec-2-enoyl-[acp] <=> Decanoyl-[acp]. Decanoyl-[acp] + NAD+ <=> trans-Dec-2-enoyl-[acp] + NADH + H+ (R04961, EC 1.3.1.9). Catalysed by enoyl-[acyl-carrier protein] reductase I: fabi. Alternatively: Decanoyl-[acp] + NADP+ <=> trans-Dec-2-enoyl-[acp] + NADPH + H+ (R04962, EC 1.3.1.10). Catalysed by enoyl-[acyl-carrier protein] reductase I: fabi.
17. Decanoyl-[acp] + Malonyl-[acyl-carrier protein] => 3-Oxododecanoyl-[acp]. Decanoyl-[acp] + Malonyl-[acyl-carrier protein] <=> 3-Oxododecanoyl-[acp] + CO2 + Acyl-carrier protein (R04963, EC 2.3.1.41). Catalysed by 3-oxoacyl-[acyl-carrier-protein] synthase I: fabb.
18. 3-Oxododecanoyl-[acp] <=> (3R)-3-Hydroxydodecanoyl-[acyl-carrier protein]. (3R)-3-Hydroxydodecanoyl-[acyl-carrier protein] + NADP+ <=> 3-Oxododecanoyl-[acp] + NADPH + H+ (R04964, EC 1.1.1.100). Catalysed by 3-oxoacyl-[acyl-carrier protein] reductase: fabg.
19. (3R)-3-Hydroxydodecanoyl-[acyl-carrier protein] <=> trans-Dodec-2-enoyl-[acp]. (3R)-3-Hydroxydodecanoyl-[acyl-carrier protein] <=> trans-Dodec-2-enoyl-[acp] + H2O (R04965, EC 4.2.1.59). Catalysed by 3-hydroxyacyl-[acyl-carrier-protein] dehydratase: yaet.
20. trans-Dodec-2-enoyl-[acp] <=> Dodecanoyl-[acyl-carrier protein]. Dodecanoyl-[acyl-carrier protein] + NAD+ <=> trans-Dodec-2-enoyl-[acp] + NADH + H+ (R04724, EC 1.3.1.9). Catalysed by enoyl-[acyl-carrier protein] reductase I: fabi. Alternatively: Dodecanoyl-[acyl-carrier protein] + NADP+ <=> trans-Dodec-2-enoyl-[acp] + NADPH + H+ (R04725, EC 1.3.1.10). Catalysed by enoyl-[acyl-carrier protein] reductase I: fabi.
21. Dodecanoyl-[acyl-carrier protein] + Malonyl-[acyl-carrier protein] => 3-Oxotetradecanoyl-[acp]. Dodecanoyl-[acyl-carrier protein] + Malonyl-[acyl-carrier protein] <=> 3-Oxotetradecanoyl-[acp] + CO2 + Acyl-carrier protein (R04726, EC 2.3.1.41). Catalysed by 3-oxoacyl-[acyl-carrier-protein] synthase I: fabb.
22. 3-Oxotetradecanoyl-[acp] <=> (3R)-3-Hydroxytetradecanoyl-[acyl-carrier protein]. (3R)-3-Hydroxytetradecanoyl-[acyl-carrier protein] + NADP+ <=> 3-Oxotetradecanoyl-[acp] + NADPH + H+ (R04566, EC 1.1.1.100). Catalysed by 3-oxoacyl-[acyl-carrier protein] reductase: fabg.
23. (3R)-3-Hydroxytetradecanoyl-[acyl-carrier protein] <=> trans-Tetradec-2-enoyl-[acp]. (3R)-3-Hydroxytetradecanoyl-[acyl-carrier protein] <=> trans-Tetradec-2-enoyl-[acp] + H2O (R04568, EC 4.2.1.59). Catalysed by 3-hydroxyacyl-[acyl-carrier-protein] dehydratase: yaet.
24. trans-Tetradec-2-enoyl-[acp] <=> Tetradecanoyl-[acp]. Tetradecanoyl-[acp] + NAD+ <=> trans-Tetradec-2-enoyl-[acp] + NADH + H+ (R04966, EC 1.3.1.9). Catalysed by enoyl-[acyl-carrier protein] reductase I: fabi. Alternatively: Tetradecanoyl-[acp] + NADP+ <=> trans-Tetradec-2-enoyl-[acp] + NADPH + H+ (R04967, EC 1.3.1.10). Catalysed by enoyl-[acyl-carrier protein] reductase I: fabi.
25. Tetradecanoyl-[acp] + Malonyl-[acyl-carrier protein] => 3-Oxohexadecanoyl-[acp]. Tetradecanoyl-[acp] + Malonyl-[acyl-carrier protein] <=> 3-Oxohexadecanoyl-[acp] + CO2 + Acyl-carrier protein (R04968, EC 2.3.1.41). Catalysed by 3-oxoacyl-[acyl-carrier-protein] synthase I: fabb.
26. 3-Oxohexadecanoyl-[acp] <=> (3R)-3-Hydroxypalmitoyl-[acyl-carrier protein]. (3R)-3-Hydroxypalmitoyl-[acyl-carrier protein] + NADP+ <=> 3-Oxohexadecanoyl-[acp] + NADPH + H+ (R04543, EC 1.1.1.100). Catalysed by 3-oxoacyl-[acyl-carrier protein] reductase: fabg.
27. (3R)-3-Hydroxypalmitoyl-[acyl-carrier protein] <=> trans-Hexadec-2-enoyl-[acp]. (3R)-3-Hydroxypalmitoyl-[acyl-carrier protein] <=> trans-Hexadec-2-enoyl-[acp] + H2O (R04544, EC 4.2.1.59). Catalysed by 3-hydroxyacyl-[acyl-carrier-protein] dehydratase: yaet.
28. trans-Hexadec-2-enoyl-[acp] <=> Hexadecanoyl-[acp]. Hexadecanoyl-[acp] + NAD+ <=> trans-Hexadec-2-enoyl-[acp] + NADH + H+ (R04969, EC 1.3.1.9). Catalysed by enoyl-[acyl-carrier protein] reductase I: fabi. Alternatively: Hexadecanoyl-[acp] + NADP+ <=> trans-Hexadec-2-enoyl-[acp] + NADPH + H+ (R04970, EC 1.3.1.10). Catalysed by enoyl-[acyl-carrier protein] reductase I: fabi.

Further reactions:
  Malonyl-CoA => Malonyl-[acyl-carrier protein]. Malonyl-CoA + Acyl-carrier protein <=> CoA + Malonyl-[acyl-carrier protein] (R01626, EC 2.3.1.39). Catalysed by [acyl-carrier-protein] S-malonyltransferase: fabd (BUMPG002_CDS00247).
  Acyl-[acyl-carrier protein] + Malonyl-[acyl-carrier protein] => 3-Oxoacyl-[acyl-carrier protein]. Acyl-[acyl-carrier protein] + Malonyl-[acyl-carrier protein] <=> 3-Oxoacyl-[acyl-carrier protein] + CO2 + Acyl-carrier protein (R02768, EC 2.3.1.41). Catalysed by 3-oxoacyl-[acyl-carrier-protein] synthase I: fabb.
  3-Oxoacyl-[acyl-carrier protein] <=> (3R)-3-Hydroxyacyl-[acyl-carrier protein]. (3R)-3-Hydroxyacyl-[acyl-carrier protein] + NADP+ <=> 3-Oxoacyl-[acyl-carrier protein] + NADPH + H+ (R02767, EC 1.1.1.100). Catalysed by 3-oxoacyl-[acyl-carrier protein] reductase: fabg.
  (3R)-3-Hydroxyacyl-[acyl-carrier protein] <=> trans-2,3-Dehydroacyl-[acyl-carrier protein]. (3R)-3-Hydroxyacyl-[acyl-carrier protein] <=> trans-2,3-Dehydroacyl-[acyl-carrier protein] + H2O (R10208, EC 4.2.1.59). Catalysed by 3-hydroxyacyl-[acyl-carrier-protein] dehydratase: yaet.
  trans-2,3-Dehydroacyl-[acyl-carrier protein] <=> Acyl-[acyl-carrier protein]. Acyl-[acyl-carrier protein] + NAD+ <=> trans-2,3-Dehydroacyl-[acyl-carrier protein] + NADH + H+ (R01403, EC 1.3.1.9). Catalysed by enoyl-[acyl-carrier protein] reductase I: fabi.
  trans-2,3-Dehydroacyl-[acyl-carrier protein] <=> Acyl-[acyl-carrier protein]. Acyl-[acyl-carrier protein] + NADP+ <=> trans-2,3-Dehydroacyl-[acyl-carrier protein] + NADPH + H+ (R01404, EC 1.3.1.10). Catalysed by enoyl-[acyl-carrier protein] reductase I: fabi.
  Hexadecanoyl-[acp] + Malonyl-[acyl-carrier protein] => 3-Oxostearoyl-[acp]. Hexadecanoyl-[acp] + Malonyl-[acyl-carrier protein] <=> 3-Oxostearoyl-[acp] + Acyl-carrier protein + CO2 (R07762, EC 2.3.1.41). Catalysed by 3-oxoacyl-[acyl-carrier-protein] synthase I: fabb.
  3-Oxostearoyl-[acp] <=> (3R)-3-Hydroxyoctadecanoyl-[acyl-carrier protein]. 3-Oxostearoyl-[acp] + NADPH + H+ <=> (3R)-3-Hydroxyoctadecanoyl-[acyl-carrier protein] + NADP+ (R07763, EC 1.1.1.100). Catalysed by 3-oxoacyl-[acyl-carrier protein] reductase: fabg.
  (3R)-3-Hydroxyoctadecanoyl-[acyl-carrier protein] <=> (2E)-Octadecenoyl-[acp]. (3R)-3-Hydroxyoctadecanoyl-[acyl-carrier protein] <=> (2E)-Octadecenoyl-[acp] + H2O (R07764, EC 2.3.1.-, 4.2.1.-). Catalysed by 3-hydroxyacyl-[acyl-carrier-protein] dehydratase: yaet.
  (2E)-Octadecenoyl-[acp] <=> Octadecanoyl-[acyl-carrier protein]. (2E)-Octadecenoyl-[acp] + NADH + H+ <=> Octadecanoyl-[acyl-carrier protein] + NAD+ (R07765, EC 1.3.1.9). Catalysed by enoyl-[acyl-carrier protein] reductase I: fabi.

Other genes on the map:
  acpp (BUMPG002_CDS00245): Acpp [K02078]

Modules complete in this genome:
  Fatty acid biosynthesis, elongation (M00083)
